salicin biosynthesis in an organism or community that the file does not name
Subsystem of Fischerella-sp-NIES-3754 (paromita98/RECONSTRUCTION-OF-GENOME-SCALE-METABOLIC-MODEL), a genome-scale metabolic model of an organism or community that the file does not name. It holds 8 reactions and 4 genes.

- H2O + NAD + p-Hydroxybenzaldehyde <-> 2 H+ + NADH + 4-Hydroxybenzoate in the cytosol. 4-hydroxybenzaldehyde:NAD+ oxidoreductase (EC 1.2.1.28), encoded by NZ_AP017305_1_109127_107763 or NZ_AP017305_1_5547762_5546326 or NZ_AP017305_1_5583304_5581871.
- H2O + NAD + Benzaldehyde <-> 2 H+ + NADH + Benzoate in the cytosol. Benzaldehyde:NAD+ oxidoreductase (EC 1.2.1.28), encoded by NZ_AP017305_1_109127_107763 or NZ_AP017305_1_5547762_5546326 or NZ_AP017305_1_5583304_5581871.
- NAD + 2-phenylethanol <-> H+ + NADH + alpha-Tolualdehyde in the cytosol. Phenylethylalcohol:NAD+ oxidoreductase (EC 1.1.1.1), no gene assigned.
- NAD + Tyrosol <-> H+ + NADH + 4-Hydroxyphenylacetaldehyde in the cytosol. 4-Hydroxyphenylethanol:NAD+ oxidoreductase (EC 1.1.1.1), no gene assigned.
- H2O + NADP + p-Tolualdehyde <-> 2 H+ + NADPH + Toluate in the cytosol. p-Methylbenzaldehyde:NADP+ oxidoreductase (EC 1.2.1.7), encoded by NZ_AP017305_1_109127_107763 or NZ_AP017305_1_1502109_1500820 or NZ_AP017305_1_5547762_5546326.
- H2O + NADP + o-Tolualdehyde <-> 2 H+ + NADPH + o-Toluate in the cytosol. rxn03934 (EC 1.2.1.7), encoded by NZ_AP017305_1_109127_107763 or NZ_AP017305_1_1502109_1500820 or NZ_AP017305_1_5547762_5546326.
- H2O + NADP + m-Tolualdehyde <-> 2 H+ + NADPH + m-toluate in the cytosol. rxn03935 (EC 1.2.1.7), encoded by NZ_AP017305_1_109127_107763 or NZ_AP017305_1_1502109_1500820 or NZ_AP017305_1_5547762_5546326.
- H2O + NAD + 3-Hydroxybenzaldehyde <-> 2 H+ + NADH + 3-Hydroxybenzoate in the cytosol. 3-hydroxybenzaldehyde:NAD+ oxidoreductase (EC 1.2.1.28), encoded by NZ_AP017305_1_109127_107763 or NZ_AP017305_1_5547762_5546326 or NZ_AP017305_1_5583304_5581871.

Genes: NZ_AP017305_1_109127_107763, NZ_AP017305_1_5547762_5546326, NZ_AP017305_1_5583304_5581871, NZ_AP017305_1_1502109_1500820